cerevisiaeMod1aAccoa (notblank/Sacaromises-B-and-C): Tyrosine, Tryptophan, and Phenylalanine Metabolism
Organism: Saccharomyces cerevisiae S288C
29 reactions and 27 genes.
The model file names no subsystems; reactions are grouped by the subsystem or pathway that their identifiers have in BiGG, VMH, KEGG or MetaCyc, so a group may be only a fragment of its pathway.

- H2O + Indole 3 acetaldehyde + NADP+ → 2 H+ + Indole 3 acetate + NADPH in the mitochondria. Aldehyde dehydrogenase  indole 3 acetaldehyde  NADP   mitochondrial (EC 1.2.1.5), encoded by ALD4 [YOR374W] or ALD5 [YER073W].
- H2O + 2 Phenylacetamide → Ammonium + Phenylacetic acid in the cytosol. Amidase (EC 3.5.1.11, 3.5.1.4), encoded by AMD2 [YDR242W].
- H2O + Indole 3 acetamide → Indole 3 acetate + Ammonium in the cytosol. Amidase (EC 3.5.1.4), encoded by AMD2 [YDR242W].
- 2 Hydrogen peroxide → 2 H2O + O2 in the peroxisome/glyoxysome. Catalase A  peroxisomal (EC 1.11.1.21, 1.11.1.6), encoded by CTA1 [YDR256C].
- D-Erythrose 4-phosphate + H2O + Phosphoenolpyruvate → 2-Dehydro-3-deoxy-D-arabino-heptonate 7-phosphate + Phosphate in the cytosol. 3-deoxy-D-arabino-heptulosonate 7-phosphate synthetase (EC 2.5.1.54), encoded by ARO4 [YBR249C] or ARO3 [YDR035W].
- 2-Dehydro-3-deoxy-D-arabino-heptonate 7-phosphate → 3-Dehydroquinate + Phosphate in the cytosol. 3-dehydroquinate synthase (EC 4.2.3.4), encoded by ARO1 [YDR127W].
- 3-Dehydroquinate → 3-Dehydroshikimate + H2O in the cytosol. 3-dehydroquinate dehydratase, irreversible (EC 4.2.1.10), encoded by ARO1 [YDR127W].
- 3-Dehydroshikimate + H+ + NADPH → NADP+ + Shikimate in the cytosol. Shikimate dehydrogenase (EC 1.1.1.25, 1.1.1.282), encoded by ARO1 [YDR127W].
- ATP + Shikimate → ADP + H+ + Shikimate 5-phosphate in the cytosol. Shikimate kinase (EC 2.7.1.71), encoded by ARO1 [YDR127W].
- Phosphoenolpyruvate + Shikimate 5-phosphate → 5-O-(1-Carboxyvinyl)-3-phosphoshikimate + Phosphate in the cytosol. 3-phosphoshikimate 1-carboxyvinyltransferase (EC 2.5.1.19), encoded by ARO1 [YDR127W].
- 5-O-(1-Carboxyvinyl)-3-phosphoshikimate → Chorismate + Phosphate in the cytosol. Chorismate synthase (EC 4.2.3.5), encoded by ARO2 [YGL148W].
- Chorismate + L-Glutamine → Anthranilate + L-Glutamate + H+ + Pyruvate in the cytosol. Anthranilate synthase (EC 4.1.3.27), encoded by TRP2 [YER090W] and TRP3 [YKL211C].
- Anthranilate + 5-Phospho-alpha-D-ribose 1-diphosphate → Diphosphate + N-(5-Phospho-D-ribosyl)anthranilate in the cytosol. Anthranilate phosphoribosyltransferase (EC 2.4.2.18), encoded by TRP4 [YDR354W].
- N-(5-Phospho-D-ribosyl)anthranilate → 1-(2-Carboxyphenylamino)-1-deoxy-D-ribulose 5-phosphate in the cytosol. Phosphoribosylanthranilate isomerase (irreversible) (EC 5.3.1.24), encoded by TRP1 [YDR007W].
- 1-(2-Carboxyphenylamino)-1-deoxy-D-ribulose 5-phosphate + H+ → C'-(3-Indolyl)-glycerol 3-phosphate + CO2 + H2O in the cytosol. Indole-3-glycerol-phosphate synthase (EC 4.1.1.48), encoded by TRP3 [YKL211C].
- C'-(3-Indolyl)-glycerol 3-phosphate + L-Serine → Glyceraldehyde 3-phosphate + H2O + L-Tryptophan in the cytosol. Tryptophan synthase (indoleglycerol phosphate) (EC 4.2.1.20), encoded by TRP5 [YGL026C].
- 2-Oxoglutarate + L-Phenylalanine ⇌ L-Glutamate + Phenylpyruvate in the cytosol. Phenylalanine transaminase (EC 2.6.1.1, 2.6.1.5, 2.6.1.57), encoded by ARO9 [YHR137W] or ARO8 [YGL202W].
- 3-(4-Hydroxyphenyl)pyruvate + L-Glutamate → 2-Oxoglutarate + L-Tyrosine in the cytosol. Tyrosine transaminase  irreversible (EC 2.6.1.1, 2.6.1.5, 2.6.1.57), encoded by ARO8 [YGL202W] or ARO9 [YHR137W] or AAT2 [YLR027C].
- 10-Formyltetrahydrofolate + L-Tyrosine → N Formyl L tyrosine + H+ + 5,6,7,8-Tetrahydrofolate in the cytosol. L tyrosine N formyltransferase, encoded by DIT1 [YDR403W].
- 2 N Formyl L tyrosine + H+ + NADPH → N N bisformyl dityrosine + NADP+ in the cytosol. N formyltyrosine oxidase, encoded by DIT2 [YDR402C] and NCP1 [YHR042W].
- Chorismate → Prephenate in the cytosol. Chorismate mutase (EC 5.4.99.5), encoded by ARO7 [YPR060C].
- NAD+ + Prephenate → 3-(4-Hydroxyphenyl)pyruvate + CO2 + NADH in the cytosol. Prephenate dehydrogenase (EC 1.3.1.12), no gene assigned.
- NADP+ + Prephenate → 3-(4-Hydroxyphenyl)pyruvate + CO2 + NADPH in the cytosol. Prephenate dehydrogenase  NADP (EC 1.3.1.13), encoded by TYR1 [YBR166C].
- H+ + Prephenate → CO2 + H2O + Phenylpyruvate in the cytosol. Prephenate dehydratase (EC 4.2.1.51, 4.2.1.91), encoded by PHA2 [YNL316C].
- D-Erythrose 4-phosphate + H2O + Phosphoenolpyruvate → 2-Dehydro-3-deoxy-D-arabino-heptonate 7-phosphate + Phosphate in the mitochondria. 2 deoxy D arabino heptulosonate 7 phosphate synthetase  mitochondrial (EC 2.5.1.54), encoded by ARO3 [YDR035W].
- Acetyl-CoA + Spermine → N1 Acetylspermine + CoA + H+ in the cytosol. Diamine transaminase (EC 2.3.1.57), no gene assigned.
- H+ + Indolepyruvate ⇌ CO2 + Indole 3 acetaldehyde in the cytosol. Indole 3 pyruvate decarboxylase (EC 4.1.1.43, 4.1.1.74), encoded by PDC5 [YLR134W] or PDC1 [YLR044C] or PDC6 [YGR087C] or ARO10 [YDR380W].
- H2O + Indole 3 acetaldehyde + NADP+ → 2 H+ + Indole 3 acetate + NADPH in the cytosol. Aldehyde dehydrogenase  indole 3 acetaldehyde  NADP (EC 1.2.1.5), encoded by ALD6 [YPL061W].
- 3-(4-Hydroxyphenyl)pyruvate + L-Glutamate → 2-Oxoglutarate + L-Tyrosine in the peroxisome/glyoxysome. Tyrosine transaminase  irreversible  peroxisomal (EC 2.6.1.1, 2.6.1.5, 2.6.1.57), encoded by AAT2 [YLR027C].